trehalose degradation II (cytosolic) in an organism or community that the file does not name
Subsystem of B_longum_NCC2705 (cumbof/muODE), a genome-scale metabolic model of an organism or community that the file does not name. It holds 37 reactions and 2 genes.

- D-Glucose + ATP -> H+ + ADP + D-glucose-6-phosphate in the cytosol. ATP:D-glucose 6-phosphotransferase (EC 2.7.1.1, 2.7.1.2), encoded by NC_004307_2_1710 or NC_004307_2_48.
- D-Glucose + ITP -> H+ + D-glucose-6-phosphate + IDP in the cytosol. ITP:D-glucose 6-phosphotransferase (EC 2.7.1.1, 2.7.1.2), encoded by NC_004307_2_1710 or NC_004307_2_48.
- ATP + D-Fructose -> H+ + ADP + D-fructose-6-phosphate in the cytosol. ATP:D-fructose 6-phosphotransferase (EC 2.7.1.1, 2.7.1.2), encoded by NC_004307_2_1710 or NC_004307_2_48.
- D-Fructose + ITP -> H+ + IDP + D-fructose-6-phosphate in the cytosol. ITP:D-fructose 6-phosphotransferase (EC 2.7.1.1, 2.7.1.2), encoded by NC_004307_2_1710 or NC_004307_2_48.
- D-Glucose + dATP -> H+ + D-glucose-6-phosphate + dADP in the cytosol. dATP:D-glucose 6-phosphotransferase (EC 2.7.1.1, 2.7.1.2), encoded by NC_004307_2_1710 or NC_004307_2_48.
- D-Fructose + dATP -> H+ + D-fructose-6-phosphate + dADP in the cytosol. dATP:D-fructose 6-phosphotransferase (EC 2.7.1.1, 2.7.1.2), encoded by NC_004307_2_1710 or NC_004307_2_48.
- ATP + D-Mannose -> H+ + ADP + D-mannose-6-phosphate in the cytosol. ATP:D-mannose 6-phosphotransferase (EC 2.7.1.1, 2.7.1.2), encoded by NC_004307_2_1710 or NC_004307_2_48.
- ITP + D-Mannose -> H+ + IDP + D-mannose-6-phosphate in the cytosol. ITP:D-mannose 6-phosphotransferase (EC 2.7.1.1, 2.7.1.2), encoded by NC_004307_2_1710 or NC_004307_2_48.
- dATP + D-Mannose -> H+ + dADP + D-mannose-6-phosphate in the cytosol. dATP:D-mannose 6-phosphotransferase (EC 2.7.1.1, 2.7.1.2), encoded by NC_004307_2_1710 or NC_004307_2_48.
- beta-D-Glucose + ATP -> H+ + ADP + beta-D-Glucose 6-phosphate in the cytosol. ATP:beta-D-glucose 6-phosphotransferase (EC 2.7.1.1, 2.7.1.2), encoded by NC_004307_2_1710 or NC_004307_2_48.
- ATP + GLUM -> H+ + ADP + D-Glucosamine phosphate in the cytosol. ATP:D-glucosamine 6-phosphotransferase (EC 2.7.1.1, 2.7.1.2), encoded by NC_004307_2_1710 or NC_004307_2_48.
- ITP + GLUM -> H+ + IDP + D-Glucosamine phosphate in the cytosol. ITP:D-glucosamine 6-phosphotransferase (EC 2.7.1.1, 2.7.1.2), encoded by NC_004307_2_1710 or NC_004307_2_48.
- dATP + GLUM -> H+ + D-Glucosamine phosphate + dADP in the cytosol. dATP:D-glucosamine 6-phosphotransferase (EC 2.7.1.1, 2.7.1.2), encoded by NC_004307_2_1710 or NC_004307_2_48.
- ATP + D-Hexose -> ADP + D-Hexose 6-phosphate in the cytosol. ATP:D-hexose 6-phosphotransferase (EC 2.7.1.1, 2.7.1.2), encoded by NC_004307_2_1710 or NC_004307_2_48.
- ITP + D-Hexose -> IDP + D-Hexose 6-phosphate in the cytosol. ITP:D-hexose 6-phosphotransferase (EC 2.7.1.1, 2.7.1.2), encoded by NC_004307_2_1710 or NC_004307_2_48.
- dATP + D-Hexose -> dADP + D-Hexose 6-phosphate in the cytosol. dATP:D-hexose 6-phosphotransferase (EC 2.7.1.1, 2.7.1.2), encoded by NC_004307_2_1710 or NC_004307_2_48.
- ATP + Sorbitol -> H+ + ADP + Sorbitol 6-phosphate in the cytosol. ATP:D-hexose 6-phosphotransferase (EC 2.7.1.1, 2.7.1.2), encoded by NC_004307_2_1710 or NC_004307_2_48.
- ITP + Sorbitol -> H+ + IDP + Sorbitol 6-phosphate in the cytosol. ITP:D-hexose 6-phosphotransferase (EC 2.7.1.1, 2.7.1.2), encoded by NC_004307_2_1710 or NC_004307_2_48.
- dATP + Sorbitol -> H+ + dADP + Sorbitol 6-phosphate in the cytosol. dATP:D-hexose 6-phosphotransferase (EC 2.7.1.1, 2.7.1.2), encoded by NC_004307_2_1710 or NC_004307_2_48.
- ITP + ALPHA-D-GLUCOSE -> H+ + IDP + 6-O-phosphonato-alpha-D-glucopyranose in the cytosol. ITP:D-glucose 6-phosphotransferase (EC 2.7.1.1, 2.7.1.2), encoded by NC_004307_2_1710 or NC_004307_2_48.
- beta-D-Glucose + ITP -> H+ + IDP + beta-D-Glucose 6-phosphate in the cytosol. ITP:D-glucose 6-phosphotransferase (EC 2.7.1.1, 2.7.1.2), encoded by NC_004307_2_1710 or NC_004307_2_48.
- ATP + D-Fructose -> H+ + ADP + 6-O-phosphonato-beta-D-fructofuranose in the cytosol. ATP:D-fructose 6-phosphotransferase (EC 2.7.1.1, 2.7.1.2), encoded by NC_004307_2_1710 or NC_004307_2_48.
- D-Fructose + ITP -> H+ + IDP + 6-O-phosphonato-beta-D-fructofuranose in the cytosol. ITP:D-fructose 6-phosphotransferase (EC 2.7.1.1, 2.7.1.2), encoded by NC_004307_2_1710 or NC_004307_2_48.
- dATP + ALPHA-D-GLUCOSE -> H+ + dADP + 6-O-phosphonato-alpha-D-glucopyranose in the cytosol. dATP:D-glucose 6-phosphotransferase (EC 2.7.1.1, 2.7.1.2), encoded by NC_004307_2_1710 or NC_004307_2_48.
- beta-D-Glucose + dATP -> H+ + dADP + beta-D-Glucose 6-phosphate in the cytosol. dATP:D-glucose 6-phosphotransferase (EC 2.7.1.1, 2.7.1.2), encoded by NC_004307_2_1710 or NC_004307_2_48.
- D-Fructose + dATP -> H+ + dADP + 6-O-phosphonato-beta-D-fructofuranose in the cytosol. dATP:D-fructose 6-phosphotransferase (EC 2.7.1.1, 2.7.1.2), encoded by NC_004307_2_1710 or NC_004307_2_48.
- ATP + ALPHA-D-MANNOSE -> H+ + ADP + D-mannose-6-phosphate in the cytosol. ATP:D-mannose 6-phosphotransferase (EC 2.7.1.1, 2.7.1.2), encoded by NC_004307_2_1710 or NC_004307_2_48.
- ATP + beta-D-Mannose -> H+ + ADP + D-mannose-6-phosphate in the cytosol. ATP:D-mannose 6-phosphotransferase (EC 2.7.1.1, 2.7.1.2), encoded by NC_004307_2_1710 or NC_004307_2_48.
- ITP + ALPHA-D-MANNOSE -> H+ + IDP + D-mannose-6-phosphate in the cytosol. ITP:D-mannose 6-phosphotransferase (EC 2.7.1.1, 2.7.1.2), encoded by NC_004307_2_1710 or NC_004307_2_48.
- ITP + beta-D-Mannose -> H+ + IDP + D-mannose-6-phosphate in the cytosol. ITP:D-mannose 6-phosphotransferase (EC 2.7.1.1, 2.7.1.2), encoded by NC_004307_2_1710 or NC_004307_2_48.
- dATP + ALPHA-D-MANNOSE -> H+ + dADP + D-mannose-6-phosphate in the cytosol. dATP:D-mannose 6-phosphotransferase (EC 2.7.1.1, 2.7.1.2), encoded by NC_004307_2_1710 or NC_004307_2_48.
- dATP + beta-D-Mannose -> H+ + dADP + D-mannose-6-phosphate in the cytosol. dATP:D-mannose 6-phosphotransferase (EC 2.7.1.1, 2.7.1.2), encoded by NC_004307_2_1710 or NC_004307_2_48.
- ATP + ALPHA-D-GLUCOSE -> H+ + ADP + 6-O-phosphonato-alpha-D-glucopyranose in the cytosol. ATP:alpha-D-glucose 6-phosphotransferase (EC 2.7.1.1, 2.7.1.2), encoded by NC_004307_2_1710 or NC_004307_2_48.
- ATP + beta-D-Glucosamine -> H+ + ADP + D-Glucosamine phosphate in the cytosol. ATP:D-glucosamine 6-phosphotransferase (EC 2.7.1.1, 2.7.1.2), encoded by NC_004307_2_1710 or NC_004307_2_48.
- ITP + beta-D-Glucosamine -> H+ + IDP + D-Glucosamine phosphate in the cytosol. ITP:D-glucosamine 6-phosphotransferase (EC 2.7.1.1, 2.7.1.2), encoded by NC_004307_2_1710 or NC_004307_2_48.
- dATP + beta-D-Glucosamine -> H+ + D-Glucosamine phosphate + dADP in the cytosol. dATP:D-glucosamine 6-phosphotransferase (EC 2.7.1.1, 2.7.1.2), encoded by NC_004307_2_1710 or NC_004307_2_48.
- ATP + FRUCTOSE -> H+ + ADP + 6-O-phosphonato-beta-D-fructofuranose in the cytosol. ATP:D-fructose 6-phosphotransferase (EC 2.7.1.1, 2.7.1.2), encoded by NC_004307_2_1710 or NC_004307_2_48.

Genes: NC_004307_2_1710, NC_004307_2_48